GCA_040096145.1 (dienerlab/2026_strain_course): UDP-N-acetyl-alpha-D-mannosaminouronate biosynthesis
Organism: an organism or community that the file does not name
4 reactions and 2 genes.

1. UDP-N-acetyl-D-glucosamine 2-epimerase, EC 5.1.3.14
   H2O + UDP-N-acetylglucosamine => UDP + N-Acetyl-D-mannosamine  (cytosol)
   Genes: JBBMFH010000018_1_68

2. UDP-N-acetyl-D-glucosamine 2-epimerase, EC 5.1.3.14
   UDP-N-acetylglucosamine <=> UDP-N-acetyl-D-mannosamine  (cytosol)
   Genes: JBBMFH010000018_1_68

3. N-acetyl-D-mannosamine N-acetylmannosaminohydrolase, EC 5.1.3.14
   H2O + UDP-N-acetyl-D-mannosamine => UDP + N-Acetyl-D-mannosamine  (cytosol)
   Genes: JBBMFH010000018_1_68

4. UDP-N-acetyl-D-mannosamine:NAD+ 1-oxidoreductase, EC 1.1.1.336
   H2O + 2 NAD + UDP-N-acetyl-D-mannosamine <=> 3 H+ + 2 NADH + UDP-N-acetyl-D-mannosaminouronate  (cytosol)
   Genes: JBBMFH010000018_1_67

Genes: JBBMFH010000018_1_68, JBBMFH010000018_1_67